Paenibacillus_graminis_C4D1M (opencobra/cobratoolbox): Lipopolysaccharide biosynthesis
Organism: Paenibacillus graminis
30 reactions and 22 genes.

1. 3-deoxy-D-manno-octulosonic-acid 8-phosphate synthease, reversible
   H2O + D-Arabinose 5-phosphate + Phosphoenolpyruvate ⇌ phosphate + 3-Deoxy-D-manno-octulosonate 8-phosphate  (cytosol)
   Genes: g.1267.peg.4796

2. 3-deoxy-manno-octulosonate-8-phosphatase, EC 3.1.3.45
   H2O + 3-Deoxy-D-manno-octulosonate 8-phosphate → phosphate + 3-Deoxy-D-manno-2-octulosonate  (cytosol)
   Genes: g.1267.peg.138

3. 3-deoxy-manno-octulosonate cytidylyltransferase, EC 2.7.7.38
   CTP + 3-Deoxy-D-manno-2-octulosonate → Diphosphate + CMP-3-deoxy-D-manno-octulosonate  (cytosol)
   Genes: g.1267.peg.2728 or g.1267.peg.1990

4. 3-deoxy-D-manno-octulosonic acid transferase
   CMP-3-deoxy-D-manno-octulosonate + KDO-lipid IV(A) ⇌ H+ + CMP + KDO(2)-lipid IV(A)  (cytosol)
   Genes: g.1267.peg.1127

5. Endotoxin Synthesis (lauroyl transferase), EC 2.3.1.241
   Dodecanoyl-ACP (n-C12:0ACP) + KDO(2)-lipid IV(A) → acyl carrier protein + KDO(2)-lipid IV(A) with laurate  (cytosol)
   Genes: g.1267.peg.85 or g.1267.peg.3299

6. Endotoxin Synthesis (myristoyl transferase), EC 2.3.1.243
   Myristoyl-ACP (n-C14:0ACP) + KDO(2)-lipid IV(A) with laurate → acyl carrier protein + KDO(2)-lipid (A)  (cytosol)
   Genes: unknown gene

7. heptosyltransferase I (LPS core synthesis), EC 2.4
   ADP-L-glycero-D-manno-heptose + KDO(2)-lipid (A) → H+ + ADP + heptosyl-kdo2-lipidA  (cytosol)
   Genes: g.1267.peg.3162 or g.1267.peg.1754

8. heptosyltransferase II (LPS core synthesis), EC 2
   ADP-L-glycero-D-manno-heptose + heptosyl-kdo2-lipidA → H+ + ADP + heptosyl-heptosyl-kdo2-lipidA  (cytosol)
   Genes: g.1267.peg.2300 or g.1267.peg.2827 or g.1267.peg.2933

9. LPS heptose kinase I (LPS core synthesis)
   ATP + heptosyl-heptosyl-kdo2-lipidA → H+ + ADP + phospho-heptosyl-heptosyl-kdo2-lipidA  (cytosol)
   Genes: unknown gene

10. heptosyltransferase III (LPS core synthesis)
   ADP-L-glycero-D-manno-heptose + phospho-heptosyl-heptosyl-kdo2-lipidA → H+ + ADP + heptosyl-phospho-heptosyl-heptosyl-kdo2-lipidA  (cytosol)
   Genes: unknown gene

11. LPS heptose kinase II (LPS core synthesis)
   ATP + heptosyl-phospho-heptosyl-heptosyl-kdo2-lipidA → H+ + ADP + phospho-heptosyl-phospho-heptosyl-heptosyl-kdo2-lipidA  (cytosol)
   Genes: unknown gene

12. 3-deoxy-D-manno-octulosonic acid transferase III (LPS core biosynthesis)
   CMP-3-deoxy-D-manno-octulosonate + phospho-heptosyl-phospho-heptosyl-heptosyl-kdo2-lipidA → H+ + CMP + kdo-phospho-heptosyl-phospho-heptosyl-heptosyl-kdo2-lipidA  (cytosol)
   Genes: unknown gene

13. rhamnosyltransferase I (LPS core biosynthesis)
   kdo-phospho-heptosyl-phospho-heptosyl-heptosyl-kdo2-lipidA + dTDP-L-rhamnose → H+ + dTDP + inner core oligosaccharide lipid A (E coli)  (cytosol)
   Genes: unknown gene

14. glucosyltransferase I (LPS core synthesis)
   UDPglucose + inner core oligosaccharide lipid A (E coli) → H+ + glucosyl-inner core oligosaccharide lipid A + UDP  (cytosol)
   Genes: unknown gene

15. galactosyltransferase I (LPS core synthesis)
   glucosyl-inner core oligosaccharide lipid A + UDPglucose → H+ + galactosyl-glucosyl-inner core oligosaccharide lipid A + UDP  (cytosol)
   Genes: unknown gene

16. glucosyltransferase II (LPS core synthesis)
   UDPglucose + galactosyl-glucosyl-inner core oligosaccharide lipid A → H+ + UDP + glucosyl-galactosyl-glucosyl-inner core oligosaccharide lipid A  (cytosol)
   Genes: unknown gene

17. glucosyltransferase III (LPS core synthesis)
   UDPglucose + glucosyl-galactosyl-glucosyl-inner core oligosaccharide lipid A → H+ + UDP + glucosyl-glucosyl-galactosyl-glucosyl-inner core oligosaccharide lipid A  (cytosol)
   Genes: unknown gene

18. heptosyltransferase IV (LPS core synthesis), EC 2.4.1.56
   ADP-L-glycero-D-manno-heptose + glucosyl-glucosyl-galactosyl-glucosyl-inner core oligosaccharide lipid A → H+ + ADP + core oligosaccharide lipid A  (cytosol)
   Genes: unknown gene

19. 3-deoxy-D-manno-octulosonic acid transferase, EC 2.4.99.12
   CMP-3-deoxy-D-manno-octulosonate + 2,3,23-Tetrakis(beta-hydroxymyristoyl)-D-glucosaminyl-1,6-beta-D-glucosamine 1,4-bisphosphate → H+ + CMP + KDO-lipid IV(A)  (cytosol)
   Genes: g.1267.peg.1127

20. sedoheptulose 7-phosphate isomerase (reversible)
   Sedoheptulose 7-phosphate ⇌ D-Glycero-D-manno-heptose 7-phosphate  (cytosol)
   Genes: unknown gene

21. D-glycero-D-manno-heptose 7-phosphate kinase
   ATP + D-Glycero-D-manno-heptose 7-phosphate → H+ + ADP + D-Glycero-D-manno-heptose 1,7-bisphosphate  (cytosol)
   Genes: unknown gene

22. D-glycero-D-manno-heptose 1,7-bisphosphate phosphatase
   H2O + D-Glycero-D-manno-heptose 1,7-bisphosphate → phosphate + D-Glycero-D-manno-heptose 1-phosphate  (cytosol)
   Genes: g.1267.peg.397 or g.1267.peg.2538

23. D-glycero-D-manno-hepose 1-phosphate adenyltransferase, EC 2.7.7.70
   H+ + ATP + D-Glycero-D-manno-heptose 1-phosphate → Diphosphate + ADP-D-glycero-D-manno-heptose  (cytosol)
   Genes: unknown gene

24. ADP-D-glycero-D-manno-heptose epimerase, EC 5.1.3.20
   ADP-D-glycero-D-manno-heptose → ADP-L-glycero-D-manno-heptose  (cytosol)
   Genes: g.1267.peg.3214

25. dTDP-4-dehydrorhamnose reductase, reversible
   H+ + NADPH + dTDP-4-dehydro-6-deoxy-L-mannose(2-) ⇌ NADP+ + dTDP-L-rhamnose  (cytosol)
   Genes: (g.1267.peg.1874 or g.1267.peg.6267) or (g.1267.peg.1874 or g.1267.peg.6267)

26. UDP-3-O-acetylglucosamine deacetylase, EC 3.5.1.108
   H2O + UDP-3-O-(3-hydroxytetradecanoyl)-N-acetylglucosamine → acetate + UDP-3-O-(3-hydroxytetradecanoyl)-D-glucosamine  (cytosol)
   Genes: g.1267.peg.4648

27. UDP-3-O-(3-hydroxymyristoyl)glucosamine acyltransferase, EC 2.3.1.191
   (R)-3-Hydroxytetradecanoyl-[acyl-carrier protein] + UDP-3-O-(3-hydroxytetradecanoyl)-D-glucosamine → H+ + acyl carrier protein + UDP-2,3-bis(3-hydroxytetradecanoyl)glucosamine  (cytosol)
   Genes: g.1267.peg.1144

28. Lipid A disaccaride synthase, EC 2.4.1.182
   2,3-Bis(3-hydroxytetradecanoyl)-beta-D-glucosaminyl 1-phosphate + UDP-2,3-bis(3-hydroxytetradecanoyl)glucosamine → H+ + UDP + Lipid A Disaccharide  (cytosol)
   Genes: g.1267.peg.1477

29. Tetraacyldisaccharide 4kinase, EC 2.7.1.130
   ATP + Lipid A Disaccharide → H+ + ADP + 2,3,23-Tetrakis(beta-hydroxymyristoyl)-D-glucosaminyl-1,6-beta-D-glucosamine 1,4-bisphosphate  (cytosol)
   Genes: g.1267.peg.2573

30. UDP-sugar hydrolase, EC 3.6.1.54
   H2O + UDP-2,3-bis(3-hydroxytetradecanoyl)glucosamine → 2 H+ + UMP + 2,3-Bis(3-hydroxytetradecanoyl)-beta-D-glucosaminyl 1-phosphate  (cytosol)
   Genes: g.1267.peg.4282

Genes: g.1267.peg.3214, g.1267.peg.1127, g.1267.peg.85, g.1267.peg.3299, g.1267.peg.397, g.1267.peg.2538, g.1267.peg.3162, g.1267.peg.1754, g.1267.peg.2300, g.1267.peg.2827, g.1267.peg.2933, g.1267.peg.2728, g.1267.peg.1990, g.1267.peg.138, g.1267.peg.4796, g.1267.peg.1477, g.1267.peg.1874, g.1267.peg.6267, g.1267.peg.2573, g.1267.peg.1144, g.1267.peg.4648, g.1267.peg.4282